Phenylalanine metabolism in an organism or community that the file does not name
Subsystem of iCTH665 (maranasgroup/iCTH669), a genome-scale metabolic model of an organism or community that the file does not name. It holds 5 reactions and 4 genes.
The model file names no subsystems; reactions are grouped by the subsystem or pathway that their identifiers have in BiGG, VMH, KEGG or MetaCyc, so a group may be only a fragment of its pathway.

1. N-Benzoylglycine amidohydrolase (NBAH), EC 3.5.1.32
   Benzoate_c + Glycine_c → Hippurate_c + H2O_c  (cytosol)
   Genes: GenBank_amidohydrolase_Clo1313_2731
   KEGG R01424

2. (3S)-3-hydroxyacyl-CoA hydro-lyase (HADCPCOAHL), EC 4.2.1.17
   5-Carboxy-2-pentenoyl-CoA + H2O_c ⇌ 3S 3 Hydroxyadipyl CoA c + H plus c  (cytosol)
   Genes: GenBank_Enoyl__CoA_hydratase/isomerase_Clo1313_2312
   KEGG R06942

3. S-Adenosyl-L-methionine:caffeoyl-CoA 3-O-methyltransferase (SALCCM), EC 2.1.1.104
   S Adenosyl L methionine c + Caffeoyl CoA c ⇌ S Adenosyl homocysteine c + Feruloyl CoA c + H plus c  (cytosol)
   Genes: GenBank_O__methyltransferase_family_3_Clo1313_1206
   KEGG R01942

4. phenylpropanoate:NAD+ delta2-oxidoreductase (PPROR), EC 1.3.1.31
   E Cinnamate c + H plus c + NADH_c ⇌ NAD_c + Phenylpropanoate_c  (cytosol)
   Genes: GenBank_NADH:flavin_oxidoreductase/NADH_oxidase_Clo1313_0542
   KEGG R02252

5. L-phenylalanine ammonia-lyase (trans-cinnamate-forming) (PAL), EC 4.3.1.24, 4.3.1.25
   L Phenylalanine c → E Cinnamate c + NH3_c  (cytosol)
   KEGG R00697

Genes: GenBank_amidohydrolase_Clo1313_2731, GenBank_O__methyltransferase_family_3_Clo1313_1206, GenBank_NADH:flavin_oxidoreductase/NADH_oxidase_Clo1313_0542, GenBank_Enoyl__CoA_hydratase/isomerase_Clo1313_2312